# Metabolic pathways - Paenilisteria weihenstephanensis (part 6 of 6)
KEGG pathway lwi01100
Organism: Paenilisteria weihenstephanensis (Prokaryotes > Bacteria > Bacilli > Paenilisteria)
The steps and any description are KEGG's general ones. This genome's genes are matched to them by orthology.

[Further reactions]
* D-Tagatose 6-phosphate <=> D-Tagatose 1,6-bisphosphate. UTP + D-Tagatose 6-phosphate <=> UDP + D-Tagatose 1,6-bisphosphate (R03238, EC 2.7.1.11). Catalysed by 6-phosphofructokinase 1: UE46_09685.
* D-Tagatose 6-phosphate <=> D-Tagatose 1,6-bisphosphate. ITP + D-Tagatose 6-phosphate <=> IDP + D-Tagatose 1,6-bisphosphate (R03239, EC 2.7.1.11). Catalysed by 6-phosphofructokinase 1: UE46_09685.
* myo-Inositol 4-phosphate <=> myo-Inositol. myo-Inositol 4-phosphate + H2O <=> myo-Inositol + Orthophosphate (R01186, EC 3.1.3.25). Catalysed by myo-inositol-1(or 4)-monophosphatase: UE46_11840.
* Glycerone <=> Glycerone phosphate. Phosphoenolpyruvate + Glycerone <=> Pyruvate + Glycerone phosphate (R01012, EC 2.7.1.121). Catalysed by phosphoenolpyruvate---glycerone phosphotransferase subunit DhaK: UE46_14805; phosphoenolpyruvate---glycerone phosphotransferase subunit DhaL: UE46_14810; phosphoenolpyruvate---glycerone phosphotransferase subunit DhaM: UE46_14815.
* Putrescine <=> N-Acetylputrescine. Acetyl-CoA + Putrescine <=> CoA + N-Acetylputrescine (R01154, EC 2.3.1.57). Catalysed by diamine N-acetyltransferase: UE46_00025, UE46_02515.
* 3,4-Dihydroxymandelaldehyde <=> 3,4-Dihydroxyphenylethyleneglycol. 3,4-Dihydroxyphenylethyleneglycol + NAD+ <=> 3,4-Dihydroxymandelaldehyde + NADH + H+ (R04880, EC 1.1.1.1). Catalysed by S-(hydroxymethyl)glutathione dehydrogenase / alcohol dehydrogenase: UE46_14925; acetaldehyde dehydrogenase / alcohol dehydrogenase: UE46_08210.
* 3'-Phosphoadenylyl sulfate <=> Adenylyl sulfate. 3'-Phosphoadenylyl sulfate + H2O <=> Adenylyl sulfate + Orthophosphate (R00508, EC 3.1.3.7). Catalysed by bifunctional oligoribonuclease and PAP phosphatase NrnA: UE46_09805.
* Galactitol <=> Galactitol 1-phosphate. Galactitol + Protein N(pi)-phospho-L-histidine <=> Galactitol 1-phosphate + Protein histidine (R05570, EC 2.7.1.200). Catalysed by galactitol PTS system EIIA component: UE46_02130; galactitol PTS system EIIB component: UE46_02135, UE46_12415; galactitol PTS system EIIC component: gatC (UE46_02140), UE46_12410.
* sn-Glycerol 3-phosphate <=> Glycerone phosphate. sn-Glycerol 3-phosphate + NAD+ <=> Glycerone phosphate + NADH + H+ (R00842, EC 1.1.1.94). Catalysed by glycerol-3-phosphate dehydrogenase (NAD(P)+): gpsA (UE46_06810).
* sn-Glycerol 3-phosphate <=> Glycerone phosphate. sn-Glycerol 3-phosphate + NADP+ <=> Glycerone phosphate + NADPH + H+ (R00844, EC 1.1.1.94). Catalysed by glycerol-3-phosphate dehydrogenase (NAD(P)+): gpsA.
* sn-Glycerol 3-phosphate <=> Glycerol. ATP + Glycerol <=> ADP + sn-Glycerol 3-phosphate (R00847, EC 2.7.1.30). Catalysed by glycerol kinase: glpK (UE46_09515).
* sn-Glycerol 3-phosphate <=> Glycerone phosphate. sn-Glycerol 3-phosphate + FAD <=> Glycerone phosphate + FADH2 (R00848, EC 1.1.5.3). Catalysed by glycerol-3-phosphate dehydrogenase: UE46_08055.
* sn-Glycerol 3-phosphate <=> 1-Acyl-sn-glycerol 3-phosphate. Acyl phosphate + sn-Glycerol 3-phosphate <=> 1-Acyl-sn-glycerol 3-phosphate + Orthophosphate (R12241, EC 2.3.1.275). Catalysed by acyl phosphate:glycerol-3-phosphate acyltransferase: UE46_08005.
* Acylglycerone phosphate <=> O-Alkylglycerone phosphate. Acylglycerone phosphate + Long-chain alcohol <=> O-Alkylglycerone phosphate + Long-chain acid anion (R04311, EC 2.5.1.26). Catalysed by alkyldihydroxyacetonephosphate synthase: UE46_00810.
* 1,2-Diacyl-sn-glycerol <=> Phosphatidate. ATP + 1,2-Diacyl-sn-glycerol <=> ADP + Phosphatidate (R02240, EC 2.7.1.107). Catalysed by diacylglycerol kinase (ATP): UE46_11375.
* Diglucosyldiacylglycerol <=> Glycerophosphoglycoglycerolipid. Phosphatidylglycerol + Diglucosyldiacylglycerol <=> 1,2-Diacyl-sn-glycerol + Glycerophosphoglycoglycerolipid (R05081, EC 2.7.8.20). Catalysed by lipoteichoic acid synthase: UE46_06050.
* alpha-Kojibiosyldiacylglycerol <=> Glycerophosphoglycoglycerolipid. Phosphatidylglycerol + alpha-Kojibiosyldiacylglycerol <=> 1,2-Diacyl-sn-glycerol + Glycerophosphoglycoglycerolipid (R10849, EC 2.7.8.20). Catalysed by lipoteichoic acid synthase: UE46_06050.
* N-Acetyl-D-glucosamine 6-phosphate <=> D-Glucosamine 6-phosphate. N-Acetyl-D-glucosamine 6-phosphate + H2O <=> D-Glucosamine 6-phosphate + Acetate (R02059, EC 3.5.1.25). Catalysed by N-acetylglucosamine-6-phosphate deacetylase: UE46_06325, UE46_08290.
* N-Acetyl-D-glucosamine 6-phosphate <=> N-Acetyl-D-mannosamine 6-phosphate (R02087, EC 5.1.3.9). Catalysed by N-acylglucosamine-6-phosphate 2-epimerase: UE46_12075.
* N-Acetyl-D-glucosamine 6-phosphate <=> N-Acetylmuramic acid 6-phosphate. (R)-Lactate + N-Acetyl-D-glucosamine 6-phosphate <=> N-Acetylmuramic acid 6-phosphate + H2O (R08555, EC 4.2.1.126). Catalysed by N-acetylmuramic acid 6-phosphate etherase: murQ (UE46_10190).
* Ethylene glycol <=> Glycolaldehyde. Ethylene glycol + NAD+ <=> Glycolaldehyde + NADH + H+ (R01781, EC 1.1.1.77). Catalysed by lactaldehyde reductase: UE46_15950.
* 5-Dehydro-4-deoxy-D-glucuronate <=> (4S)-4,6-Dihydroxy-2,5-dioxohexanoate (R04383, EC 5.3.1.17). Catalysed by 4-deoxy-L-threo-5-hexosulose-uronate ketol-isomerase: UE46_02240.
* CDP-diacylglycerol <=> Phosphatidylglycerophosphate. CDP-diacylglycerol + sn-Glycerol 3-phosphate <=> CMP + Phosphatidylglycerophosphate (R01801, EC 2.7.8.5). Catalysed by CDP-diacylglycerol---glycerol-3-phosphate 3-phosphatidyltransferase: UE46_08375.
* Cardiolipin <=> Phosphatidylglycerol. 2 Phosphatidylglycerol <=> Cardiolipin + Glycerol (R07390, EC 2.7.8.-). Catalysed by cardiolipin synthase A/B: UE46_02625, UE46_04225.
* D-Glucose 6-phosphate <=> D-Glucose. ATP + D-Glucose <=> ADP + D-Glucose 6-phosphate (R00299, EC 2.7.1.2). Catalysed by glucokinase: UE46_08675, UE46_15035.
* D-Glucose 6-phosphate <=> D-Fructose 6-phosphate (R00771, EC 5.3.1.9). Catalysed by glucose-6-phosphate isomerase: UE46_02965.
* D-Ornithine <=> 5-Amino-2-oxopentanoic acid. D-Ornithine + 2-Oxo acid <=> 5-Amino-2-oxopentanoic acid + D-Amino acid (R02459, EC 2.6.1.21). Catalysed by D-alanine transaminase: UE46_10090.
* Glutathione disulfide <=> Glutathione. 2 Glutathione + NADP+ <=> Glutathione disulfide + NADPH + H+ (R00115, EC 1.8.1.7). Catalysed by glutathione reductase (NADPH): UE46_02380.
* Glutathione disulfide <=> Glutathione. Hydrogen peroxide + 2 Glutathione <=> Glutathione disulfide + 2 H2O (R00274, EC 1.11.1.9). Catalysed by glutathione peroxidase: UE46_05630.
* L-Fuculose 1-phosphate <=> Glycerone phosphate. L-Fuculose 1-phosphate <=> Glycerone phosphate + (S)-Lactaldehyde (R02262, EC 4.1.2.17). Catalysed by L-fuculose-phosphate aldolase: UE46_12400.
* 4-Hydroxy-2-oxoglutarate <=> Glyoxylate. 4-Hydroxy-2-oxoglutarate <=> Pyruvate + Glyoxylate (R00470, EC 4.1.3.42). Catalysed by 2-dehydro-3-deoxyphosphogluconate aldolase / (4S)-4-hydroxy-2-oxoglutarate aldolase: UE46_02230.
* L-Asparagine <=> L-Aspartate. L-Asparagine + H2O <=> L-Aspartate + Ammonia (R00485, EC 3.5.1.1). Catalysed by L-asparaginase: UE46_06790.
* L-Asparagine <=> L-Aspartate. ATP + L-Aspartate + L-Glutamine + H2O <=> AMP + Diphosphate + L-Asparagine + L-Glutamate (R00578, EC 6.3.5.4). Catalysed by asparagine synthase (glutamine-hydrolysing): UE46_10250, UE46_15870.
* ITP <=> IMP. ITP + H2O <=> IMP + Diphosphate (R00720, EC 3.6.1.66). Catalysed by XTP/dITP diphosphohydrolase: UE46_07815.
* ITP <=> IDP. ATP + IDP <=> ADP + ITP (R00722, EC 2.7.4.6). Catalysed by nucleoside-diphosphate kinase: UE46_06845.
* Ethanol <=> Acetaldehyde. Ethanol + NAD+ <=> Acetaldehyde + NADH + H+ (R00754, EC 1.1.1.1). Catalysed by S-(hydroxymethyl)glutathione dehydrogenase / alcohol dehydrogenase: UE46_14925; acetaldehyde dehydrogenase / alcohol dehydrogenase: UE46_08210.
* Maltose 6'-phosphate <=> D-Glucose 6-phosphate. H2O + Maltose 6'-phosphate <=> D-Glucose + D-Glucose 6-phosphate (R00838, EC 3.2.1.122). Catalysed by maltose-6'-phosphate glucosidase: UE46_00180.
* D-Sorbitol <=> D-Fructose. D-Sorbitol + NAD+ <=> D-Fructose + NADH + H+ (R00875, EC 1.1.1.14). Catalysed by L-iditol 2-dehydrogenase: UE46_02145, UE46_02150.
* D-Ribose <=> D-Ribose 5-phosphate. ATP + D-Ribose <=> ADP + D-Ribose 5-phosphate (R01051, EC 2.7.1.15). Catalysed by ribokinase: UE46_08325.
* ADP-ribose <=> D-Ribose 5-phosphate. ADP-ribose + H2O <=> AMP + D-Ribose 5-phosphate (R01054, EC 3.6.1.13, 3.6.1.-). Catalysed by ADP-ribose diphosphatase: UE46_06650.
* Butanal <=> Butanoyl-CoA. Butanal + CoA + NAD+ <=> Butanoyl-CoA + NADH + H+ (R01172, EC 1.2.1.10). Catalysed by acetaldehyde dehydrogenase / alcohol dehydrogenase: UE46_08210.
* Butanoylphosphate <=> Butanoyl-CoA. Butanoyl-CoA + Orthophosphate <=> CoA + Butanoylphosphate (R01174, EC 2.3.1.19). Catalysed by phosphate butyryltransferase: UE46_08510.
* O-Acetyl-L-homoserine <=> L-Homocysteine. O-Acetyl-L-homoserine + Hydrogen sulfide <=> L-Homocysteine + Acetate (R01287, EC 2.5.1.49). Catalysed by O-acetylhomoserine (thiol)-lyase: UE46_03815.
* Acyl-[acyl-carrier protein] <=> trans-2,3-Dehydroacyl-[acyl-carrier protein]. Acyl-[acyl-carrier protein] + NADP+ <=> trans-2,3-Dehydroacyl-[acyl-carrier protein] + NADPH + H+ (R01404, EC 1.3.1.10, 1.3.1.104). Catalysed by enoyl-[acyl-carrier protein] reductase I: UE46_05595; enoyl-[acyl-carrier protein] reductase III: UE46_10530.
* D-Xylose <=> D-Xylulose (R01432, EC 5.3.1.5). Catalysed by xylose isomerase: UE46_15090.
* Deoxycytidine <=> dCMP. dCMP + H2O <=> Deoxycytidine + Orthophosphate (R01664, EC 3.1.3.5). Catalysed by 5'-nucleotidase: UE46_12060.
* Butanoylphosphate <=> Butanoic acid. ATP + Butanoic acid <=> ADP + Butanoylphosphate (R01688, EC 2.7.2.7). Catalysed by butyrate kinase: UE46_08505.
* (R)-S-Lactoylglutathione <=> (R)-Lactate. (R)-S-Lactoylglutathione + H2O <=> Glutathione + (R)-Lactate (R01736, EC 3.1.2.6). Catalysed by hydroxyacylglutathione hydrolase: UE46_12785.
* O-Acetyl-L-homoserine <=> L-Homoserine. Acetyl-CoA + L-Homoserine <=> CoA + O-Acetyl-L-homoserine (R01776, EC 2.3.1.31). Catalysed by homoserine O-acetyltransferase/O-succinyltransferase: UE46_03810.
* O-Acetyl-L-homoserine <=> L-Homocysteine. O-Acetyl-L-homoserine + Thiosulfate + Thioredoxin + H+ <=> L-Homocysteine + Sulfite + Thioredoxin disulfide + Acetate (R02026). Catalysed by cystathionine gamma-synthase: UE46_10350; O-acetylhomoserine (thiol)-lyase: UE46_03815.
* D-Mannitol 1-phosphate <=> D-Fructose 6-phosphate. D-Mannitol 1-phosphate + NAD+ <=> D-Fructose 6-phosphate + NADH + H+ (R00758, EC 1.1.1.17). Catalysed by mannitol-1-phosphate 5-dehydrogenase: UE46_04500.
* Propane-1,2-diol <=> (S)-Lactaldehyde. Propane-1,2-diol + NAD+ <=> (S)-Lactaldehyde + NADH + H+ (R02257, EC 1.1.1.77). Catalysed by lactaldehyde reductase: UE46_15950.
* (S)-Lactaldehyde <=> Methylglyoxal. (S)-Lactaldehyde + NADP+ <=> Methylglyoxal + NADPH + H+ (R02260, EC 1.1.1.283). Catalysed by methylglyoxal/glyoxal reductase: UE46_02340.
* Nicotinamide-beta-riboside <=> Nicotinamide. Nicotinamide-beta-riboside + Orthophosphate <=> Nicotinamide + alpha-D-Ribose 1-phosphate (R02294, EC 2.4.2.1). Catalysed by purine-nucleoside phosphorylase: UE46_06720, UE46_14220; purine-nucleoside phosphorylase: UE46_07210.
* Nicotinamide-beta-riboside <=> Nicotinamide D-ribonucleotide. Nicotinamide D-ribonucleotide + H2O <=> Nicotinamide-beta-riboside + Orthophosphate (R02323, EC 3.1.3.5). Catalysed by 5'-nucleotidase: UE46_12060.
* Nicotinamide D-ribonucleotide <=> NAD+. ATP + Nicotinamide D-ribonucleotide <=> Diphosphate + NAD+ (R00137, EC 2.7.7.1, 2.7.7.18). Catalysed by nicotinate-nucleotide adenylyltransferase: UE46_09190; HTH-type transcriptional regulator, transcriptional repressor of NAD biosynthesis genes: UE46_07235.
* Nicotinamide-beta-riboside <=> Nicotinamide D-ribonucleotide. ATP + Nicotinamide-beta-riboside <=> ADP + Nicotinamide D-ribonucleotide (R02324, EC 2.7.1.22). Catalysed by HTH-type transcriptional regulator, transcriptional repressor of NAD biosynthesis genes: UE46_07235.
* L-Rhamnose <=> L-Rhamnulose (R02437, EC 5.3.1.14). Catalysed by L-rhamnose isomerase: UE46_15970.
* L-Rhamnulose <=> L-Rhamnulose 1-phosphate. ATP + L-Rhamnulose <=> ADP + L-Rhamnulose 1-phosphate (R03014, EC 2.7.1.5). Catalysed by rhamnulokinase: UE46_15975.
* L-Rhamnulose 1-phosphate <=> Glycerone phosphate. L-Rhamnulose 1-phosphate <=> Glycerone phosphate + (S)-Lactaldehyde (R02263, EC 4.1.2.19). Catalysed by rhamnulose-1-phosphate aldolase: UE46_15965.
* Deoxycytidine <=> Deoxyuridine. Deoxycytidine + H2O <=> Deoxyuridine + Ammonia (R02485, EC 3.5.4.5). Catalysed by cytidine deaminase: UE46_09075.
* Deoxyuridine <=> dUMP. ATP + Deoxyuridine <=> ADP + dUMP (R02099, EC 2.7.1.21). Catalysed by thymidine kinase: UE46_02410.
* Deoxyuridine <=> dUMP. dUMP + H2O <=> Deoxyuridine + Orthophosphate (R02102, EC 3.1.3.5). Catalysed by 5'-nucleotidase: UE46_12060.
* Deoxyuridine <=> Uracil. Deoxyuridine + Orthophosphate <=> Uracil + 2-Deoxy-D-ribose 1-phosphate (R02484, EC 2.4.2.2, 2.4.2.1). Catalysed by pyrimidine-nucleoside phosphorylase: deoA; purine-nucleoside phosphorylase: UE46_06720, UE46_14220; purine-nucleoside phosphorylase: UE46_07210.
* (R)-S-Lactoylglutathione <=> Methylglyoxal. (R)-S-Lactoylglutathione <=> Glutathione + Methylglyoxal (R02530, EC 4.4.1.5). Catalysed by lactoylglutathione lyase: UE46_04250, UE46_12950, UE46_13175.
* Mannitol <=> D-Mannitol 1-phosphate. Protein N(pi)-phospho-L-histidine + Mannitol <=> Protein histidine + D-Mannitol 1-phosphate (R02704, EC 2.7.1.197). Catalysed by mannitol PTS system EIIA component: UE46_04495; mannitol PTS system EIICBA or EIICB component: UE46_04485.
* beta-D-Fructose 6-phosphate <=> alpha-D-Glucose 6-phosphate. alpha-D-Glucose 6-phosphate <=> beta-D-Fructose 6-phosphate (R02740, EC 5.3.1.9). Catalysed by glucose-6-phosphate isomerase: UE46_02965.
* 2-Deoxy-D-ribose 1-phosphate <=> 2-Deoxy-D-ribose 5-phosphate (R02749, EC 5.4.2.7). Catalysed by phosphopentomutase: UE46_14265.
* 2-Deoxy-D-ribose 5-phosphate <=> D-Glyceraldehyde 3-phosphate. 2-Deoxy-D-ribose 5-phosphate <=> D-Glyceraldehyde 3-phosphate + Acetaldehyde (R01066, EC 4.1.2.4). Catalysed by deoxyribose-phosphate aldolase: UE46_14280.
* 2-Deoxy-D-ribose 5-phosphate <=> Deoxyribose. 2-Deoxy-D-ribose 5-phosphate + ADP <=> Deoxyribose + ATP (R02750, EC 2.7.1.15). Catalysed by ribokinase: UE46_08325.
* 3-Oxoacyl-[acyl-carrier protein] <=> (3R)-3-Hydroxyacyl-[acyl-carrier protein]. (3R)-3-Hydroxyacyl-[acyl-carrier protein] + NADP+ <=> 3-Oxoacyl-[acyl-carrier protein] + NADPH + H+ (R02767, EC 1.1.1.100). Catalysed by 3-oxoacyl-[acyl-carrier protein] reductase: UE46_07575, fabG.
* (3R)-3-Hydroxyacyl-[acyl-carrier protein] <=> trans-2,3-Dehydroacyl-[acyl-carrier protein]. (3R)-3-Hydroxyacyl-[acyl-carrier protein] <=> trans-2,3-Dehydroacyl-[acyl-carrier protein] + H2O (R10208, EC 4.2.1.59). Catalysed by 3-hydroxyacyl-[acyl-carrier-protein] dehydratase: UE46_02520.
* UDP-N-acetylmuramoyl-L-alanine <=> UDP-N-acetylmuramoyl-L-alanyl-D-glutamate. ATP + UDP-N-acetylmuramoyl-L-alanine + D-Glutamate <=> ADP + Orthophosphate + UDP-N-acetylmuramoyl-L-alanyl-D-glutamate (R02783, EC 6.3.2.9). Catalysed by UDP-N-acetylmuramoylalanine--D-glutamate ligase: murD (UE46_06480).
* UDP-N-acetylmuramoyl-L-alanyl-gamma-D-glutamyl-L-lysine <=> UDPMurNAc(oyl-L-Ala-D-gamma-Glu-L-Lys-D-Ala-D-Ala). ATP + UDP-N-acetylmuramoyl-L-alanyl-gamma-D-glutamyl-L-lysine + D-Alanyl-D-alanine <=> ADP + Orthophosphate + UDPMurNAc(oyl-L-Ala-D-gamma-Glu-L-Lys-D-Ala-D-Ala) (R04573, EC 6.3.2.10). Catalysed by UDP-N-acetylmuramoyl-tripeptide--D-alanyl-D-alanine ligase: UE46_04840.
* UDPMurNAc(oyl-L-Ala-D-gamma-Glu-L-Lys-D-Ala-D-Ala) <=> MurAc(oyl-L-Ala-D-gamma-Glu-L-Lys-D-Ala-D-Ala)-diphospho-undecaprenol. UDPMurNAc(oyl-L-Ala-D-gamma-Glu-L-Lys-D-Ala-D-Ala) + di-trans,poly-cis-Undecaprenyl phosphate <=> UMP + MurAc(oyl-L-Ala-D-gamma-Glu-L-Lys-D-Ala-D-Ala)-diphospho-undecaprenol (R05629, EC 2.7.8.13). Catalysed by phospho-N-acetylmuramoyl-pentapeptide-transferase: UE46_06475.
* MurAc(oyl-L-Ala-D-gamma-Glu-L-Lys-D-Ala-D-Ala)-diphospho-undecaprenol <=> Undecaprenyl-diphospho-N-acetylmuramoyl-(N-acetylglucosamine)-L-alanyl-gamma-D-glutamyl-L-lysyl-D-alanyl-D-alanine. MurAc(oyl-L-Ala-D-gamma-Glu-L-Lys-D-Ala-D-Ala)-diphospho-undecaprenol + UDP-N-acetyl-alpha-D-glucosamine <=> Undecaprenyl-diphospho-N-acetylmuramoyl-(N-acetylglucosamine)-L-alanyl-gamma-D-glutamyl-L-lysyl-D-alanyl-D-alanine + UDP (R05662, EC 2.4.1.227). Catalysed by UDP-N-acetylglucosamine--N-acetylmuramyl-(pentapeptide) pyrophosphoryl-undecaprenol N-acetylglucosamine transferase: UE46_06485.
* XTP <=> Xanthosine 5'-phosphate. XTP + H2O <=> Xanthosine 5'-phosphate + Diphosphate (R02720, EC 3.6.1.66). Catalysed by XTP/dITP diphosphohydrolase: UE46_07815.
* Pantetheine <=> Pantetheine 4'-phosphate. ATP + Pantetheine <=> ADP + Pantetheine 4'-phosphate (R02971, EC 2.7.1.33). Catalysed by type I pantothenate kinase: UE46_06005; type III pantothenate kinase: UE46_01355.
* 3-Mercaptolactate <=> Mercaptopyruvate. 3-Mercaptolactate + NAD+ <=> Mercaptopyruvate + NADH + H+ (R03104, EC 1.1.1.27). Catalysed by L-lactate dehydrogenase: UE46_00975, UE46_04215, ldh, UE46_10275.
* UDP-N-acetylmuramoyl-L-alanine <=> UDP-N-acetylmuramate. ATP + UDP-N-acetylmuramate + L-Alanine <=> ADP + Orthophosphate + UDP-N-acetylmuramoyl-L-alanine (R03193, EC 6.3.2.8). Catalysed by UDP-N-acetylmuramate--alanine ligase: UE46_10000.
* O-Acetyl-L-homoserine <=> L-Cystathionine. O-Acetyl-L-homoserine + L-Cysteine <=> L-Cystathionine + Acetate (R03217, EC 2.5.1.48). Catalysed by cystathionine gamma-synthase: UE46_10350.
* 2-Carboxy-2,5-dihydro-5-oxofuran-2-acetate <=> 2-Oxo-2,3-dihydrofuran-5-acetate. 2-Carboxy-2,5-dihydro-5-oxofuran-2-acetate <=> 2-Oxo-2,3-dihydrofuran-5-acetate + CO2 (R03470, EC 4.1.1.44). Catalysed by 4-carboxymuconolactone decarboxylase: UE46_07695.
* 2',3'-Cyclic AMP <=> 3'-AMP. 2',3'-Cyclic AMP + H2O <=> 3'-AMP (R03537, EC 3.1.4.16). Catalysed by 2',3'-cyclic-nucleotide 2'-phosphodiesterase: UE46_08350.
* 2',3'-Cyclic UMP <=> 3'-UMP. 2',3'-Cyclic UMP + H2O <=> 3'-UMP (R03538, EC 3.1.4.16). Catalysed by 2',3'-cyclic-nucleotide 2'-phosphodiesterase: UE46_08350.
* Carbamate <=> Carbamoyl phosphate. ATP + Carbamate <=> ADP + Carbamoyl phosphate (R01395, EC 2.7.2.2, 6.3.5.5). Catalysed by carbamate kinase: UE46_03795; carbamoyl-phosphate synthase large subunit: UE46_07330; carbamoyl-phosphate synthase small subunit: UE46_07325.
* D-Allose 6-phosphate <=> D-Allulose 6-phosphate (R09030, EC 5.3.1.6). Catalysed by ribose 5-phosphate isomerase B: UE46_02155.
* L-Selenocysteine <=> L-Alanine + Hydrogen selenide. L-Selenocysteine + Reduced acceptor <=> Hydrogen selenide + L-Alanine + Acceptor (R03599, EC 4.4.1.16). Catalysed by cysteine desulfurase / selenocysteine lyase: UE46_13535.
* Phylloquinone <=> Phylloquinol. Phylloquinone + NADH + H+ <=> Phylloquinol + NAD+ (R03816, EC 1.6.5.2). Catalysed by NAD(P)H dehydrogenase (quinone): UE46_10045.
* Glutaminyl-tRNA <=> L-Glutamyl-tRNA(Gln). Glutaminyl-tRNA + L-Glutamate + Orthophosphate + ADP <=> L-Glutamyl-tRNA(Gln) + L-Glutamine + ATP + H2O (R03905, EC 6.3.5.7). Catalysed by aspartyl-tRNA(Asn)/glutamyl-tRNA(Gln) amidotransferase subunit A: gatA (UE46_11390); aspartyl-tRNA(Asn)/glutamyl-tRNA(Gln) amidotransferase subunit B: UE46_11385; aspartyl-tRNA(Asn)/glutamyl-tRNA(Gln) amidotransferase subunit C: UE46_11395.
* L-Glutamyl-tRNA(Gln) <=> L-Glutamate. ATP + L-Glutamate + tRNA(Gln) <=> AMP + Diphosphate + L-Glutamyl-tRNA(Gln) (R03651, EC 6.1.1.24). Catalysed by nondiscriminating glutamyl-tRNA synthetase: UE46_01550.
* 2',3'-Cyclic CMP <=> 3'-CMP. 2',3'-Cyclic CMP + H2O <=> 3'-CMP (R03929, EC 3.1.4.16). Catalysed by 2',3'-cyclic-nucleotide 2'-phosphodiesterase: UE46_08350.
* L-Selenocysteine <=> L-Selenocystathionine. O-Phosphorylhomoserine + L-Selenocysteine <=> L-Selenocystathionine + Orthophosphate (R04944, EC 2.5.1.48). Catalysed by cystathionine gamma-synthase: UE46_10350.
* L-Selenocystathionine <=> Selenohomocysteine. L-Selenocystathionine + H2O <=> Selenohomocysteine + Ammonia + Pyruvate (R04941, EC 4.4.1.13). Catalysed by cysteine-S-conjugate beta-lyase: UE46_10345; cysteine-S-conjugate beta-lyase: UE46_02950, UE46_14505.
* Selenohomocysteine <=> L-Selenomethionine. Selenohomocysteine + 5-Methyltetrahydropteroyltri-L-glutamate <=> L-Selenomethionine + Tetrahydropteroyltri-L-glutamate (R09365, EC 2.1.1.13, 2.1.1.14). Catalysed by 5-methyltetrahydropteroyltriglutamate--homocysteine methyltransferase: UE46_10355; methionine synthase / methylenetetrahydrofolate reductase (NADH): UE46_10340.
* L-Selenomethionine <=> Selenomethionyl-tRNA(Met). ATP + L-Selenomethionine + tRNA(Met) <=> AMP + Diphosphate + Selenomethionyl-tRNA(Met) (R04773, EC 6.1.1.10). Catalysed by methionyl-tRNA synthetase: UE46_14695.
* L-Selenocysteine <=> L-Selenocystathionine. O-Succinyl-L-homoserine + L-Selenocysteine <=> L-Selenocystathionine + Succinate (R04946, EC 2.5.1.48). Catalysed by cystathionine gamma-synthase: UE46_10350.
* 2',3'-Cyclic GMP <=> Guanosine 3'-phosphate. 2',3'-Cyclic GMP + H2O <=> Guanosine 3'-phosphate (R05135, EC 3.1.4.16). Catalysed by 2',3'-cyclic-nucleotide 2'-phosphodiesterase: UE46_08350.
* trans-3-Chloroallyl aldehyde <=> trans-3-Chloro-2-propene-1-ol. trans-3-Chloro-2-propene-1-ol + NAD+ <=> trans-3-Chloroallyl aldehyde + NADH + H+ (R05233, EC 1.1.1.1). Catalysed by S-(hydroxymethyl)glutathione dehydrogenase / alcohol dehydrogenase: UE46_14925; acetaldehyde dehydrogenase / alcohol dehydrogenase: UE46_08210.
* cis-3-Chloroallyl aldehyde <=> cis-3-Chloro-2-propene-1-ol. cis-3-Chloro-2-propene-1-ol + NAD+ <=> cis-3-Chloroallyl aldehyde + NADH + H+ (R05234, EC 1.1.1.1). Catalysed by S-(hydroxymethyl)glutathione dehydrogenase / alcohol dehydrogenase: UE46_14925; acetaldehyde dehydrogenase / alcohol dehydrogenase: UE46_08210.
* 4-Chlorocatechol <=> 5-Chloro-2-hydroxymuconic semialdehyde. 4-Chlorocatechol + Oxygen <=> 5-Chloro-2-hydroxymuconic semialdehyde (R05406, EC 1.13.11.2). Catalysed by catechol 2,3-dioxygenase: UE46_04270.
* (R)-Lipoate <=> Lipoyl-AMP. ATP + (R)-Lipoate <=> Diphosphate + Lipoyl-AMP (R07770, EC 6.3.1.20). Catalysed by lipoate---protein ligase: UE46_05775, UE46_06090.
* 1D-chiro-Inositol <=> 1-Keto-D-chiro-inositol. 1D-chiro-Inositol + NAD+ <=> 1-Keto-D-chiro-inositol + NADH + H+ (R09951, EC 1.1.1.369). Catalysed by myo-inositol 2-dehydrogenase / D-chiro-inositol 1-dehydrogenase: UE46_13195.
* 1-Keto-D-chiro-inositol <=> 2,4,6/3,5-Pentahydroxycyclohexanone (R09952, EC 5.3.99.11). Catalysed by 2-keto-myo-inositol isomerase: UE46_13185.
* Linamarin <=> Acetone cyanohydrin. Linamarin + H2O <=> Acetone cyanohydrin + beta-D-Glucose (R10040, EC 3.2.1.21). Catalysed by beta-glucosidase: UE46_01110, UE46_13470, UE46_14550.
* (S)-2-Aminobutanoate <=> 2-Oxobutanoate. (S)-2-Aminobutanoate + 2-Oxoglutarate <=> 2-Oxobutanoate + L-Glutamate (R10991, EC 2.6.1.42). Catalysed by branched-chain amino acid aminotransferase: UE46_05615.
* (S)-2-Aminobutanoate <=> gamma-L-Glutamyl-L-2-aminobutyrate. ATP + L-Glutamate + (S)-2-Aminobutanoate <=> ADP + Orthophosphate + gamma-L-Glutamyl-L-2-aminobutyrate (R10993, EC 6.3.2.2). Catalysed by glutamate---cysteine ligase: UE46_00195.
* (R)-Lipoate <=> Enzyme N6-(lipoyl)lysine. ATP + (R)-Lipoate + [Lipoyl-carrier protein]-L-lysine <=> Protein N6-(lipoyl)lysine + AMP + Diphosphate (R11143, EC 6.3.1.20). Catalysed by lipoate---protein ligase: UE46_05775, UE46_06090.
* Acyl-[acyl-carrier protein] <=> Acyl phosphate. Acyl-[acyl-carrier protein] + Orthophosphate <=> Acyl phosphate + Acyl-carrier protein (R12240, EC 2.3.1.274). Catalysed by phosphate acyltransferase: UE46_07565.
* (R)-Lipoate <=> Lipoylprotein. ATP + (R)-Lipoate + Glycine cleavage system H <=> Lipoylprotein + AMP + Diphosphate (R12433, EC 6.3.1.20). Catalysed by lipoate---protein ligase: UE46_05775, UE46_06090.
* Dihydrolipoate <=> Dihydrolipoyl-AMP. ATP + Dihydrolipoate <=> Dihydrolipoyl-AMP + Diphosphate (R12434). Catalysed by lipoate---protein ligase: UE46_05775, UE46_06090.
* Daidzin <=> Daidzein. Daidzin + H2O <=> Daidzein + beta-D-Glucose (R13051, EC 3.2.1.21). Catalysed by beta-glucosidase: UE46_01110, UE46_13470, UE46_14550.
* Acyl-[acyl-carrier protein] + Malonyl-[acyl-carrier protein] <=> 3-Oxoacyl-[acyl-carrier protein] + CO2 + Acyl-carrier protein (R02768, EC 2.3.1.179). Catalysed by 3-oxoacyl-[acyl-carrier-protein] synthase II: UE46_13055.

[Other genes on the map]
* UE46_02460: ATP synthase subunit a [K02108]
* UE46_02470: ATP synthase F0F1 subunit B [K02109]
* UE46_02465: ATP synthase F0F1 subunit C [K02110]
* UE46_02480: ATP F0F1 synthase subunit alpha [K02111; EC 7.1.2.2, 7.2.2.1]
* UE46_02490: ATP F0F1 synthase subunit beta [K02112; EC 7.1.2.2, 7.2.2.1]
* UE46_02475: ATP synthase F0F1 subunit delta [K02113]
* UE46_02495: ATP synthase F0F1 subunit epsilon [K02114]
* UE46_02485: ATP synthase F0F1 subunit gamma [K02115]
* UE46_06330: glucosamine-6-phosphate deaminase [K02564; EC 3.5.99.6]
* UE46_14190: glucosamine-6-phosphate deaminase [K02564; EC 3.5.99.6]
* UE46_15325: glucosamine-6-phosphate isomerase [K02564; EC 3.5.99.6]
* UE46_01695: NADH dehydrogenase [K03885; EC 1.6.5.9]
* UE46_02860: NADH dehydrogenase [K03885; EC 1.6.5.9]
* UE46_07045: penicillin-binding protein [K05366; EC 2.4.99.28, 3.4.16.4]
* UE46_00410: D-alanyl-D-alanine carboxypeptidase [K07258; EC 3.4.16.4]
* UE46_07215: D-alanyl-D-alanine carboxypeptidase [K07260; EC 3.4.17.14]
* UE46_06465: penicillin-binding protein [K08724]
* UE46_13275: penicillin-binding protein [K12555; EC 2.4.99.28, 3.4.16.4]
* UE46_05515: DoxX [K16937; EC 1.8.5.2]
* UE46_08920: penicillin-binding protein [K21465]

[Modules complete in this genome]
* Valine/isoleucine biosynthesis, pyruvate => valine / 2-oxobutanoate => isoleucine (M00019)
* Cysteine biosynthesis, serine => cysteine (M00021)
* Shikimate pathway, phosphoenolpyruvate + erythrose-4P => chorismate (M00022)
* Tryptophan biosynthesis, chorismate => tryptophan (M00023)
* C10-C20 isoprenoid biosynthesis, bacteria (M00364)
* Histidine biosynthesis, PRPP => histidine (M00026)
* Ornithine biosynthesis, glutamate => ornithine (M00028)
* De novo purine biosynthesis, PRPP + glutamine => IMP (M00048)
* Adenine ribonucleotide biosynthesis, IMP => ADP,ATP (M00049)
* Guanine ribonucleotide biosynthesis, IMP => GDP,GTP (M00050)
* Pyrimidine ribonucleotide biosynthesis, UMP => UDP/UTP,CDP/CTP (M00052)
* Deoxyribonucleotide biosynthesis, ADP/GDP/CDP/UDP => dATP/dGTP/dCTP/dUTP (M00053)
* C1-unit interconversion, prokaryotes (M00140)
* Citrate cycle, first carbon oxidation, oxaloacetate => 2-oxoglutarate (M00010)
* Glycolysis, core module involving three-carbon compounds (M00002)
* PRPP biosynthesis, ribose-5P => PRPP (M00005)
* Pentose phosphate pathway, oxidative phase, glucose-6P => ribulose-5P (M00006)
* Menaquinone biosynthesis, chorismate (+ polyprenyl-PP) => menaquinol (M00116)
* Pantothenate biosynthesis, valine/L-aspartate => pantothenate (M00119)
* Lysine biosynthesis, acetyl-DAP pathway, aspartate => lysine (M00525)
* Proline biosynthesis, glutamate => proline (M00015)
* Methionine biosynthesis, aspartate => homoserine => methionine (M00017)
* Threonine biosynthesis, aspartate => homoserine => threonine (M00018)
* Coenzyme A biosynthesis, pantothenate => CoA (M00120)
* C5 isoprenoid biosynthesis, non-mevalonate pathway (M00096)
* UDP-Glc biosynthesis, Glc => UDP-Glc (M00549)
* Glycine cleavage system (M00621)
* Cytochrome aa3-600 menaquinol oxidase (M00416)
* Isoleucine biosynthesis, threonine => 2-oxobutanoate => isoleucine (M00570)
* F-type ATPase, prokaryotes and chloroplasts (M00157)
* Phosphate acetyltransferase-acetate kinase pathway, acetyl-CoA => acetate (M00579)
* Leucine biosynthesis, 2-oxoisovalerate => 2-oxoisocaproate (M00432)
* Fatty acid biosynthesis, initiation (M00082)
* Fatty acid biosynthesis, elongation (M00083)
* Pyruvate oxidation, pyruvate => acetyl-CoA (M00307)
* Arginine biosynthesis, ornithine => arginine (M00844)
* Glycogen biosynthesis, glucose-1P => glycogen/starch (M00854)
* Lipoic acid biosynthesis, animals and bacteria, octanoyl-ACP => dihydrolipoyl-H => dihydrolipoyl-E2 (M00883)
* Molybdenum cofactor biosynthesis, GTP => molybdenum cofactor (M00880)
* Pyrimidine deoxyribonucleotide biosynthesis, UDP => dTTP (M00938)
* Heme biosynthesis, bacteria, glutamyl-tRNA => coproporphyrin III => heme (M00926)
* UDP-GlcNAc biosynthesis, prokaryotes, Fru-6P => UDP-GlcNAc (M00909)
* Pyridoxal phosphate biosynthesis, R5P + glyceraldehyde-3P + glutamine => pyridoxal-P (M00916)
* Thiamine salvage pathway, HMP/HET => TMP (M00899)
* UDP-MurNAc biosynthesis, Fru-6P => UDP-MurNAc (M00995)
* UDP-ManNAcA biosynthesis, UDP-GlcNAc => UDP-ManNAcA (M01014)

[Related pathways]
* Glycolysis / Gluconeogenesis; Citrate cycle (TCA cycle); Pentose phosphate pathway; Pentose and glucuronate interconversions; Fructose and mannose metabolism; Galactose metabolism; Ascorbate and aldarate metabolism; Fatty acid biosynthesis; Ubiquinone and other terpenoid-quinone biosynthesis; Oxidative phosphorylation; Arginine biosynthesis; Purine metabolism; Pyrimidine metabolism; Alanine, aspartate and glutamate metabolism; Glycine, serine and threonine metabolism; Monobactam biosynthesis; Cysteine and methionine metabolism; Valine, leucine and isoleucine degradation; Valine, leucine and isoleucine biosynthesis; Lysine biosynthesis; Lysine degradation; Penicillin and cephalosporin biosynthesis; Arginine and proline metabolism; Carbapenem biosynthesis; Histidine metabolism; Tyrosine metabolism; Phenylalanine metabolism; Benzoate degradation; Tryptophan metabolism; Phenylalanine, tyrosine and tryptophan biosynthesis; Novobiocin biosynthesis; beta-Alanine metabolism; Taurine and hypotaurine metabolism; Selenocompound metabolism; Cyanoamino acid metabolism; D-Amino acid metabolism; Glutathione metabolism; Starch and sucrose metabolism; Other glycan degradation; Amino sugar and nucleotide sugar metabolism; Streptomycin biosynthesis; O-Antigen nucleotide sugar biosynthesis; O-Antigen repeat unit biosynthesis; Exopolysaccharide biosynthesis; Peptidoglycan biosynthesis; Teichoic acid biosynthesis; Glycerolipid metabolism; Inositol phosphate metabolism; Glycerophospholipid metabolism; Pyruvate metabolism; Xylene degradation; Chloroalkane and chloroalkene degradation; Naphthalene degradation; Aminobenzoate degradation; Glyoxylate and dicarboxylate metabolism; Propanoate metabolism; Styrene degradation; Butanoate metabolism; C5-Branched dibasic acid metabolism; One carbon pool by folate; Methane metabolism; Carbon fixation by Calvin cycle; Other carbon fixation pathways; Thiamine metabolism; Riboflavin metabolism; Vitamin B6 metabolism; Nicotinate and nicotinamide metabolism; Pantothenate and CoA biosynthesis; Biotin metabolism; Lipoic acid metabolism; Folate biosynthesis; Porphyrin metabolism; Terpenoid backbone biosynthesis; Carotenoid biosynthesis; Nitrogen metabolism; Sulfur metabolism; Degradation of flavonoids; Biosynthesis of various plant secondary metabolites
